Generated from BioCyc Pathway/Genome Database (SystemsBioinformatics/pub-data): Reactions with no subsystem (part 4 of 9)
Organism: Pseudomonas putida KT2440
1457 reactions and 566 genes.

479. RXN-11246, EC 2.3.1.16
   4-hydroxybenzoyl-CoA + acetyl-CoA ⇌ 4-hydroxybenzoyl-acetyl-CoA + coenzyme A  (CCO-CYTOSOL)
   Genes: (PP_1377) or (PP_2051) or (PP_2137) or (PP_3754)
   Note: BIOCYC: RXN-11246

480. RXN-11245, EC 1.1.1.35
   3S-(4-hydroxyphenyl)-3-hydroxy-propanoyl-CoA + NAD+ ⇌ 4-hydroxybenzoyl-acetyl-CoA + NADH + H+  (CCO-CYTOSOL)
   Genes: (PP_2136) or (PP_2214) or (PP_3282)
   Note: BIOCYC: RXN-11245

481. RXN-14793, EC 2.3.1.16
   4-trans-3-oxo-undecenoyl-CoA + coenzyme A ⇌ 2-trans-nonenoyl-CoA + acetyl-CoA  (CCO-CYTOSOL)
   Genes: (PP_1377) or (PP_2051) or (PP_2137) or (PP_3754)
   Note: BIOCYC: RXN-14793

482. RXN-14774, EC 2.3.1.16
   6-cis, 3-oxo-tridecenoyl-CoA + coenzyme A ⇌ 4-cis-undecenoyl-CoA + acetyl-CoA  (CCO-CYTOSOL)
   Genes: (PP_1377) or (PP_2051) or (PP_2137) or (PP_3754)
   Note: BIOCYC: RXN-14774

483. RXN-10699, EC 2.3.1.16
   3-oxo-2-(cis-2'-pentenyl)-cyclopentane-1-hexanoyl-CoA + acetyl-CoA ⇌ 3-oxo-2-(cis-2'-pentenyl)-cyclopentane-1-(3-oxooctanoyl)-CoA + coenzyme A  (CCO-CYTOSOL)
   Genes: (PP_1377) or (PP_2051) or (PP_2137) or (PP_3754)
   Note: BIOCYC: RXN-10699

484. RXN-10698, EC 1.1.1.35
   3-oxo-2-(cis-2'-pentenyl)-cyclopentane-1-(3R-hydroxyoctanoyl)-CoA + NAD+ ⇌ 3-oxo-2-(cis-2'-pentenyl)-cyclopentane-1-(3-oxooctanoyl)-CoA + NADH + H+  (CCO-CYTOSOL)
   Genes: (PP_2136) or (PP_2214) or (PP_3282)
   Note: BIOCYC: RXN-10698

485. RXN-14803, EC 2.3.1.16
   (5E)-3-oxo-dodec-5-enoyl-CoA + coenzyme A ⇌ (3E)-dec-3-enoyl-CoA + acetyl-CoA  (CCO-CYTOSOL)
   Genes: (PP_1377) or (PP_2051) or (PP_2137) or (PP_3754)
   Note: BIOCYC: RXN-14803

486. RXN-10701, EC 2.3.1.16
   (+)-7-epi-jasmonoyl-CoA + acetyl-CoA ⇌ 3-oxo-2-(cis-2'-pentenyl)-cyclopentane-1-(3-oxobutanoyl)-CoA + coenzyme A  (CCO-CYTOSOL)
   Genes: (PP_1377) or (PP_2051) or (PP_2137) or (PP_3754)
   Note: BIOCYC: RXN-10701

487. RXN-10703, EC 1.1.1.35
   3-oxo-2-(cis-2'-pentenyl)-cyclopentane-1-(3R-hydroxybutanoyl)-CoA + NAD+ ⇌ 3-oxo-2-(cis-2'-pentenyl)-cyclopentane-1-(3-oxobutanoyl)-CoA + NADH + H+  (CCO-CYTOSOL)
   Genes: (PP_2136) or (PP_2214) or (PP_3282)
   Note: BIOCYC: RXN-10703

488. Acetyl-CoA:acetyl-CoA C-acetyltransferase, EC 2.3.1.16
   butanoyl-CoA + acetyl-CoA ⇌ 3-oxohexanoyl-CoA + coenzyme A  (CCO-CYTOSOL)
   Genes: (PP_3754) or (PP_2137) or (PP_2051) or (PP_1377)
   Note: BIOCYC: RXN-12565

489. (S)-Hydroxyhexanoyl-CoA:NAD+ oxidoreductase, EC 1.1.1.35
   (S)-3-hydroxyhexanoyl-CoA + NAD+ ⇌ 3-oxohexanoyl-CoA + NADH + H+  (CCO-CYTOSOL)
   Genes: (PP_3282) or (PP_2214) or (PP_2136)
   Note: BIOCYC: RXN-12570

490. Hexanoyl-CoA:acetyl-CoA C-acyltransferase, EC 2.3.1.16
   hexanoyl-CoA + acetyl-CoA ⇌ 3-oxooctanoyl-CoA + coenzyme A  (CCO-CYTOSOL)
   Genes: (PP_3754) or (PP_2137) or (PP_2051) or (PP_1377)
   Note: BIOCYC: RXN-14277

491. Decanoyl-CoA:acetyl-CoA C-acyltransferase, EC 2.3.1.16
   decanoyl-CoA + acetyl-CoA ⇌ 3-oxododecanoyl-CoA + coenzyme A  (CCO-CYTOSOL)
   Genes: (PP_3754) or (PP_2137) or (PP_2051) or (PP_1377)
   Note: BIOCYC: RXN-14274

492. RXN-14794, EC 4.2.1.119
   (3R)-hydroxy-nonanoyl-CoA ⇌ 2-trans-nonenoyl-CoA + H2O  (CCO-CYTOSOL)
   Genes: (PP_0580) or (PP_3000) or (PP_4817)
   Note: BIOCYC: RXN-14794

493. RXN-17779, EC 1.3.8.-
   (7Z)-hexadecenoyl-CoA + an oxidized electron-transfer flavoprotein + H+ → (2E,7Z)-hexadecenoyl-CoA + a reduced electron-transfer flavoprotein  (CCO-CYTOSOL)
   Genes: (PP_0368) or (PP_2039) or (PP_2048) or (PP_2216) or (PP_2437) or (PP_2762) or (PP_3226) or (PP_3259) or (PP_3354) or (PP_3492) or (PP_3638) or (PP_3725) or (PP_4780)
   Note: BIOCYC: RXN-17779

494. RXN-17780, EC 4.2.1.17
   (2E,7Z)-hexadecenoyl-CoA + H2O → (S)-3-hydroxy-(7Z)-hexadecenoyl-CoA  (CCO-CYTOSOL)
   Genes: (PP_2136) or (PP_2217) or (PP_3284)
   Note: BIOCYC: RXN-17780

495. RXN-17781, EC 1.1.1.35
   (S)-3-hydroxy-(7Z)-hexadecenoyl-CoA + NAD+ → 3-oxo-(7Z)-hexadecenoyl-CoA + NADH + H+  (CCO-CYTOSOL)
   Genes: (PP_2136) or (PP_2214) or (PP_3282)
   Note: BIOCYC: RXN-17781

496. RXN-17782, EC 2.3.1.16
   3-oxo-(7Z)-hexadecenoyl-CoA + coenzyme A → (5Z)-tetradecenoyl-CoA + acetyl-CoA  (CCO-CYTOSOL)
   Genes: (PP_3754) or (PP_2137) or (PP_2051) or (PP_1377)
   Note: BIOCYC: RXN-17782

497. RXN-17783, EC 1.3.8.-
   (5Z)-tetradecenoyl-CoA + an oxidized electron-transfer flavoprotein + H+ → (2E,5Z)-tetradecenoyl-CoA + a reduced electron-transfer flavoprotein  (CCO-CYTOSOL)
   Genes: (PP_0368) or (PP_2039) or (PP_2048) or (PP_2216) or (PP_2437) or (PP_2762) or (PP_3226) or (PP_3259) or (PP_3354) or (PP_3492) or (PP_3638) or (PP_3725) or (PP_4780)
   Note: BIOCYC: RXN-17783

498. 1.5.5.1-RXN-ETF-Reduced/UBIQUINONE-8//ETF-Oxidized/CPD-9956/PROTON.55.
   a reduced electron-transfer flavoprotein + ubiquinone-8 ⇌ an oxidized electron-transfer flavoprotein + ubiquinol-8 + H+  (CCO-CYTOSOL)
   Genes: PP_4203
   Note: BIOCYC: 1.5.5.1-RXN

499. 1.5.5.1-RXN-YEAST
   ubiquinone-6 + a reduced electron-transfer flavoprotein ⇌ ubiquinol-6 + an oxidized electron-transfer flavoprotein + H+  (CCO-CYTOSOL)
   Genes: PP_4203
   Note: BIOCYC: 1.5.5.1-RXN-YEAST

500. N,N-dimethylglycine oxidase, EC 1.5.8.4
   N,N-dimethylglycine + an oxidized electron-transfer flavoprotein + a tetrahydrofolate + H+ → a reduced electron-transfer flavoprotein + a 5,10-methylenetetrahydrofolate + sarcosine  (CCO-CYTOSOL)
   Genes: (PP_0310) or (PP_0311)
   Note: BIOCYC: DIMETHYLGLYCINE-DEHYDROGENASE-RXN

501. glutaryl coenzyme A dehydrogenase, EC 1.3.8.6
   glutaryl-CoA + an oxidized electron-transfer flavoprotein + 2 H+ ⇌ crotonyl-CoA + a reduced electron-transfer flavoprotein + CO2  (CCO-CYTOSOL)
   Genes: PP_0158
   Note: BIOCYC: GLUTARYL-COA-DEHYDROGENASE-RXN

502. 3-HYDROXBUTYRYL-COA-DEHYDRATASE-RXN, EC 4.2.1.55
   (3R)-3-hydroxybutanoyl-CoA ⇌ crotonyl-CoA + H2O  (CCO-CYTOSOL)
   Genes: (PP_4817) or (PP_3000) or (PP_0580)
   Note: BIOCYC: 3-HYDROXBUTYRYL-COA-DEHYDRATASE-RXN

503. Butanoyl-CoA:(acceptor) 2,3-oxidoreductase, EC 1.3.1.44
   crotonyl-CoA + NADH + H+ → butanoyl-CoA + NAD+  (CCO-CYTOSOL)
   Genes: PP_4635
   Note: BIOCYC: RXN-12558

504. sarcosine:oxygen oxidoreductase (deaminating), EC 1.4.3.19
   sarcosine + oxygen + H2O → methylamine + glyoxylate + hydrogen peroxide  (CCO-CYTOSOL)
   Genes: PP_0612
   Note: BIOCYC: RXN-8673

505. RXN-17784, EC 1.3.8.-
   cis-vaccenoyl-CoA + an oxidized electron-transfer flavoprotein + H+ → (2E,11Z)-octadecenoyl-CoA + a reduced electron-transfer flavoprotein  (CCO-CYTOSOL)
   Genes: (PP_0368) or (PP_2039) or (PP_2048) or (PP_2216) or (PP_2437) or (PP_2762) or (PP_3226) or (PP_3259) or (PP_3354) or (PP_3492) or (PP_3638) or (PP_3725) or (PP_4780)
   Note: BIOCYC: RXN-17784

506. RXN-17785, EC 4.2.1.17
   (2E,11Z)-octadecenoyl-CoA + H2O → (S)-3-hydroxy-(11Z)-octadecenoyl-CoA  (CCO-CYTOSOL)
   Genes: (PP_2136) or (PP_2217) or (PP_3284)
   Note: BIOCYC: RXN-17785

507. RXN-17786, EC 1.1.1.35
   (S)-3-hydroxy-(11Z)-octadecenoyl-CoA + NAD+ → 3-oxo-(11Z)-octadecenoyl-CoA + NADH + H+  (CCO-CYTOSOL)
   Genes: (PP_2136) or (PP_2214) or (PP_3282)
   Note: BIOCYC: RXN-17786

508. RXN-17787, EC 2.3.1.16
   3-oxo-(11Z)-octadecenoyl-CoA + coenzyme A → palmitoleoyl-CoA + acetyl-CoA  (CCO-CYTOSOL)
   Genes: (PP_3754) or (PP_2137) or (PP_2051) or (PP_1377)
   Note: BIOCYC: RXN-17787

509. RXN-17008, EC 2.3.1.51
   palmitoleoyl-CoA + 1-palmitoyl-sn-glycerol 3-phosphate → 1-palmitoyl-2-palmitoleoyl-sn-glycerol 3-phosphate + coenzyme A  (CCO-CYTOSOL)
   Genes: (PP_1844) or (PP_0058)
   Note: BIOCYC: RXN-17008

510. RXN-17019, EC 2.3.1.51
   1-myristoyl-sn-glycerol 3-phosphate + palmitoleoyl-CoA → 1-myristoyl-2-palmitoleoyl-sn-glycerol 3-phosphate + coenzyme A  (CCO-CYTOSOL)
   Genes: (PP_1844) or (PP_0058)
   Note: BIOCYC: RXN-17019

511. RXN-17009, EC 2.3.1.51
   palmitoleoyl-CoA + 1-cis-vaccenoyl-sn-glycerol-3-phosphate → 1-cis-vaccenoyl-2-palmitoleoyl-sn-glycerol-3-phosphate + coenzyme A  (CCO-CYTOSOL)
   Genes: (PP_1844) or (PP_0058)
   Note: BIOCYC: RXN-17009

512. RXN-17788, EC 1.3.8.-
   palmitoleoyl-CoA + an oxidized electron-transfer flavoprotein + H+ → (2E,9Z)-hexadecenoyl-CoA + a reduced electron-transfer flavoprotein  (CCO-CYTOSOL)
   Genes: (PP_0368) or (PP_2039) or (PP_2048) or (PP_2216) or (PP_2437) or (PP_2762) or (PP_3226) or (PP_3259) or (PP_3354) or (PP_3492) or (PP_3638) or (PP_3725) or (PP_4780)
   Note: BIOCYC: RXN-17788

513. RXN-17789, EC 4.2.1.17
   (2E,9Z)-hexadecenoyl-CoA + H2O → (S)-3-hydroxy-(9Z)-hexadecenoyl-CoA  (CCO-CYTOSOL)
   Genes: (PP_2136) or (PP_2217) or (PP_3284)
   Note: BIOCYC: RXN-17789

514. RXN-17790, EC 1.1.1.35
   (S)-3-hydroxy-(9Z)-hexadecenoyl-CoA + NAD+ → 3-oxo-(9Z)-hexadecenoyl-CoA + NADH + H+  (CCO-CYTOSOL)
   Genes: (PP_2136) or (PP_2214) or (PP_3282)
   Note: BIOCYC: RXN-17790

515. RXN-17791, EC 2.3.1.16
   3-oxo-(9Z)-hexadecenoyl-CoA + coenzyme A → (7Z)-tetradecenoyl-CoA + acetyl-CoA  (CCO-CYTOSOL)
   Genes: (PP_3754) or (PP_2137) or (PP_2051) or (PP_1377)
   Note: BIOCYC: RXN-17791

516. RXN-17792, EC 1.3.8.-
   (7Z)-tetradecenoyl-CoA + an oxidized electron-transfer flavoprotein + H+ → (2E,7Z)-tetradecenoyl-CoA + a reduced electron-transfer flavoprotein  (CCO-CYTOSOL)
   Genes: (PP_0368) or (PP_2039) or (PP_2048) or (PP_2216) or (PP_2437) or (PP_2762) or (PP_3226) or (PP_3259) or (PP_3354) or (PP_3492) or (PP_3638) or (PP_3725) or (PP_4780)
   Note: BIOCYC: RXN-17792

517. RXN-17793, EC 4.2.1.17
   (2E,7Z)-tetradecenoyl-CoA + H2O → (S)-3-hydroxy-(7Z)-tetradecenoyl-CoA  (CCO-CYTOSOL)
   Genes: (PP_3284) or (PP_2217) or (PP_2136)
   Note: BIOCYC: RXN-17793

518. RXN-17794, EC 1.1.1.35
   (S)-3-hydroxy-(7Z)-tetradecenoyl-CoA + NAD+ → 3-oxo-(7Z)-tetradecenoyl-CoA + NADH + H+  (CCO-CYTOSOL)
   Genes: (PP_2136) or (PP_2214) or (PP_3282)
   Note: BIOCYC: RXN-17794

519. RXN-17795, EC 2.3.1.16
   3-oxo-(7Z)-tetradecenoyl-CoA + coenzyme A → (5Z)-dodecenoyl-CoA + acetyl-CoA  (CCO-CYTOSOL)
   Genes: (PP_3754) or (PP_2137) or (PP_2051) or (PP_1377)
   Note: BIOCYC: RXN-17795

520. RXN-17796, EC 1.3.8.-
   (5Z)-dodecenoyl-CoA + an oxidized electron-transfer flavoprotein + H+ → (2E,5Z)-dodecenoyl-CoA + a reduced electron-transfer flavoprotein  (CCO-CYTOSOL)
   Genes: (PP_0368) or (PP_2039) or (PP_2048) or (PP_2216) or (PP_2437) or (PP_2762) or (PP_3226) or (PP_3259) or (PP_3354) or (PP_3492) or (PP_3638) or (PP_3725) or (PP_4780)
   Note: BIOCYC: RXN-17796

521. RXN-17797, EC 4.2.1.17
   (2E,5Z)-dodecenoyl-CoA + H2O → (S)-3-hydroxy-(5Z)-dodecenoyl-CoA  (CCO-CYTOSOL)
   Genes: (PP_3284) or (PP_2217) or (PP_2136)
   Note: BIOCYC: RXN-17797

522. RXN-17798, EC 1.1.1.35
   (S)-3-hydroxy-(5Z)-dodecenoyl-CoA + NAD+ → 3-oxo-(5Z)-dodecenoyl-CoA + NADH + H+  (CCO-CYTOSOL)
   Genes: (PP_2136) or (PP_2214) or (PP_3282)
   Note: BIOCYC: RXN-17798

523. RXN-17799, EC 2.3.1.16
   3-oxo-(5Z)-dodecenoyl-CoA + coenzyme A → (3Z)-dec-3-enoyl-CoA + acetyl-CoA  (CCO-CYTOSOL)
   Genes: (PP_1377) or (PP_2051) or (PP_2137) or (PP_3754)
   Note: BIOCYC: RXN-17799

524. TRANS-2-ENOYL-COA-REDUCTASE-NAD+-RXN-CPD-19148/NAD//CPD-19150/NADH/PROTON.37., EC 1.3.1.44
   (2E,5Z)-dodecenoyl-CoA + NADH + H+ → (5Z)-dodecenoyl-CoA + NAD+  (CCO-CYTOSOL)
   Genes: PP_4635
   Note: BIOCYC: TRANS-2-ENOYL-COA-REDUCTASE-NAD+-RXN

525. RXNQT-4385, EC 2.3.1.15
   sn-glycerol 3-phosphate + oleoyl-CoA ⇌ 1-oleoyl-sn-glycerol 3-phosphate + coenzyme A  (CCO-CYTOSOL)
   Genes: (PP_1520) or (PP_0391)
   Note: BIOCYC: RXN-15045

526. cis-delta17-3-oxo-C36:1-[acyl-carrier protein] reductase, EC 1.1.1.-
   a cis-delta17-3-oxo-C36:1-[acp] + NADPH + H+ → a cis-delta17-3-hydroxyC36:1-[acp] + NADP+  (CCO-CYTOSOL)
   Genes: (PP_1914) or (PP_2783) or (PP_2503) or (PP_2175) or (PP_0581)
   Note: BIOCYC: RXN1G-881

527. RXN-15171, EC 2.7.1.204
   beta-D-galactose [CCO-OUT] + an [HPr protein]-Npi-phospho-L-histidine [CCO-IN] → beta-D-galactose 6-phosphate [CCO-IN] + an [HPr]-L-histidine [CCO-IN]
   Note: BIOCYC: RXN-15171

528. RXN-9551, EC 3.1.2.14
   a petroselinoyl-[acp] + H2O → petroselinate + a soluble [acyl-carrier protein] + H+  (CCO-CYTOSOL)
   Genes: PP_2318
   Note: BIOCYC: RXN-9551

529. 3.4.11.2-RXN, EC 3.4.11.14
   a peptide with an N-terminal L-alanine + H2O → L-alanine + a peptide + H+  (CCO-CYTOSOL)
   Genes: PP_2017
   Note: BIOCYC: 3.4.11.2-RXN

530. RXN-15168, EC 2.7.1.204
   aldehydo-D-galactose [CCO-OUT] + an [HPr protein]-Npi-phospho-L-histidine [CCO-IN] → aldehydo-D-galactose 6-phosphate [CCO-IN] + an [HPr]-L-histidine [CCO-IN]
   Note: BIOCYC: RXN-15168

531. cis-delta15-3-oxo-C34:1-[acyl-carrier protein] reductase, EC 1.1.1.-
   a cis-delta15-3-oxo-C34:1-[acp] + NADPH + H+ → a cis-delta15-3-hydroxyC34:1-[acp] + NADP+  (CCO-CYTOSOL)
   Genes: (PP_1914) or (PP_2783) or (PP_2503) or (PP_2175) or (PP_0581)
   Note: BIOCYC: RXN1G-358

532. RXN-15149
   1-aminocyclopropane-1-carboxylate → (2Z)-2-aminobut-2-enoate + H+  (CCO-CYTOSOL)
   Genes: PP_2009
   Note: BIOCYC: RXN-15149

533. 4.1.99.4-RXN, EC 3.5.99.7
   1-aminocyclopropane-1-carboxylate + H2O → 2-oxobutanoate + ammonium  (CCO-CYTOSOL)
   Genes: PP_2009
   Note: BIOCYC: 4.1.99.4-RXN

534. cis-delta13-3-oxo-C32:1-[acyl-carrier protein] reductase, EC 1.1.1.-
   a cis-delta13-3-oxo-C32:1-[acp] + NADPH + H+ → a cis-delta13-3-hydroxyC32:1-[acp] + NADP+  (CCO-CYTOSOL)
   Genes: (PP_1914) or (PP_2783) or (PP_2503) or (PP_2175) or (PP_0581)
   Note: BIOCYC: RXN1G-260

535. RXN-15154, EC 2.7.1.202
   beta-D-fructofuranose [CCO-OUT] + an [HPr protein]-Npi-phospho-L-histidine [CCO-IN] → beta-D-fructofuranose 1-phosphate [CCO-IN] + an [HPr]-L-histidine [CCO-IN]
   Note: BIOCYC: RXN-15154

536. cis-delta11-3-oxo-C30:1-[acyl-carrier protein] reductase, EC 1.1.1.-
   a cis-delta11-3-oxo-C30:1-[acp] + NADPH + H+ → a cis-delta11-3-hydroxyC30:1-[acp] + NADP+  (CCO-CYTOSOL)
   Genes: (PP_1914) or (PP_2783) or (PP_2503) or (PP_2175) or (PP_0581)
   Note: BIOCYC: RXN1G-163

537. RXN-12973, EC 3.1.2.14
   a dihomo gamma linolenoyl [acp] + H2O → a soluble [acyl-carrier protein] + di-homo-gamma-linolenate + H+  (CCO-CYTOSOL)
   Genes: PP_2318
   Note: BIOCYC: RXN-12973

538. RXN-15150, EC 2.7.1.202
   keto-D-fructose [CCO-OUT] + an [HPr protein]-Npi-phospho-L-histidine [CCO-IN] → keto-D-fructose 1-phosphate [CCO-IN] + an [HPr]-L-histidine [CCO-IN]
   Note: BIOCYC: RXN-15150

539. cis-delta9-3-oxo-C28:1-[acyl-carrier protein] reductase, EC 1.1.1.-
   a (9Z)-3-oxooctacos-9-enoyl-[acp] + NADPH + H+ → a cis-delta9-3-hydroxyC28:1-[acp] + NADP+  (CCO-CYTOSOL)
   Genes: (PP_1914) or (PP_2783) or (PP_2503) or (PP_2175) or (PP_0581)
   Note: BIOCYC: RXN1G-240

540. fatty-acyl-ACP hydrolase, EC 3.1.2.14
   a palmitoyl-[acp] + H2O → a soluble [acyl-carrier protein] + palmitate + H+  (CCO-CYTOSOL)
   Genes: PP_2318
   Note: BIOCYC: RXN-9549

541. Palmitate:CoA ligase (AMP-forming), EC 6.2.1.3
   palmitate + coenzyme A + ATP → palmitoyl-CoA + diphosphate + AMP  (CCO-CYTOSOL)
   Genes: (PP_4550) or (PP_4549) or (PP_2038) or (PP_4063) or (PP_3724) or (PP_3458) or (PP_2709) or (PP_2213)
   Note: BIOCYC: RXN-9623

542. Palmitoyl-CoA hydrolase, EC 3.1.2.2
   palmitoyl-CoA + H2O → palmitate + coenzyme A + H+  (CCO-CYTOSOL)
   Genes: (PP_2318) or (PP_0418) or (PP_5356) or (PP_5331) or (PP_4975) or (PP_4762) or (PP_2308) or (PP_1466) or (PP_1218)
   Note: BIOCYC: PALMITOYL-COA-HYDROLASE-RXN

543. RXN-16032-PALMITYL-COA/1-PALMITOYLGLYCEROL-3-PHOSPHATE//CPD0-1422/CO-A.61., EC 2.3.1.51
   1-palmitoyl-sn-glycerol 3-phosphate + palmitoyl-CoA ⇌ dipalmitoyl phosphatidate + coenzyme A  (CCO-CYTOSOL)
   Genes: (PP_0058) or (PP_1844)
   Note: BIOCYC: RXN-16032

544. RXN-15084-Hpr-pi-phospho-L-histidines/FRU//FRU1P/Hpr-Histidine.53., EC 2.7.1.202
   D-fructose [CCO-OUT] + an [HPr protein]-Npi-phospho-L-histidine [CCO-IN] → beta-D-fructofuranose 1-phosphate [CCO-IN] + an [HPr]-L-histidine [CCO-IN]
   Note: BIOCYC: RXN-15084

545. RXN-15084-Hpr-pi-phospho-L-histidines/FRU//CPD-16154/Hpr-Histidine.57., EC 2.7.1.202
   D-fructose [CCO-OUT] + an [HPr protein]-Npi-phospho-L-histidine [CCO-IN] → alpha-D-fructofuranose 1-phosphate [CCO-IN] + an [HPr]-L-histidine [CCO-IN]
   Note: BIOCYC: RXN-15084

546. RXN-15084-Hpr-pi-phospho-L-histidines/FRU//CPD-16155/Hpr-Histidine.57., EC 2.7.1.202
   D-fructose [CCO-OUT] + an [HPr protein]-Npi-phospho-L-histidine [CCO-IN] → beta-D-fructopyranose 1-phosphate [CCO-IN] + an [HPr]-L-histidine [CCO-IN]
   Note: BIOCYC: RXN-15084

547. RXN-15084-Hpr-pi-phospho-L-histidines/FRU//CPD-15970/Hpr-Histidine.57., EC 2.7.1.202
   D-fructose [CCO-OUT] + an [HPr protein]-Npi-phospho-L-histidine [CCO-IN] → keto-D-fructose 1-phosphate [CCO-IN] + an [HPr]-L-histidine [CCO-IN]
   Note: BIOCYC: RXN-15084

548. RXN-15084-Hpr-pi-phospho-L-histidines/CPD-10723//FRU1P/Hpr-Histidine.59., EC 2.7.1.202
   alpha-D-fructofuranose [CCO-OUT] + an [HPr protein]-Npi-phospho-L-histidine [CCO-IN] → beta-D-fructofuranose 1-phosphate [CCO-IN] + an [HPr]-L-histidine [CCO-IN]
   Note: BIOCYC: RXN-15084

549. RXN-15084-Hpr-pi-phospho-L-histidines/CPD-10723//CPD-16154/Hpr-Histidine.63., EC 2.7.1.202
   alpha-D-fructofuranose [CCO-OUT] + an [HPr protein]-Npi-phospho-L-histidine [CCO-IN] → alpha-D-fructofuranose 1-phosphate [CCO-IN] + an [HPr]-L-histidine [CCO-IN]
   Note: BIOCYC: RXN-15084

550. RXN-15084-Hpr-pi-phospho-L-histidines/CPD-10723//CPD-16155/Hpr-Histidine.63., EC 2.7.1.202
   alpha-D-fructofuranose [CCO-OUT] + an [HPr protein]-Npi-phospho-L-histidine [CCO-IN] → beta-D-fructopyranose 1-phosphate [CCO-IN] + an [HPr]-L-histidine [CCO-IN]
   Note: BIOCYC: RXN-15084

551. RXN-15084-Hpr-pi-phospho-L-histidines/CPD-10723//CPD-15970/Hpr-Histidine.63., EC 2.7.1.202
   alpha-D-fructofuranose [CCO-OUT] + an [HPr protein]-Npi-phospho-L-histidine [CCO-IN] → keto-D-fructose 1-phosphate [CCO-IN] + an [HPr]-L-histidine [CCO-IN]
   Note: BIOCYC: RXN-15084

552. RXN-15084-Hpr-pi-phospho-L-histidines/BETA-D-FRUCTOSE//FRU1P/Hpr-Histidine.65., EC 2.7.1.202
   beta-D-fructofuranose [CCO-OUT] + an [HPr protein]-Npi-phospho-L-histidine [CCO-IN] → beta-D-fructofuranose 1-phosphate [CCO-IN] + an [HPr]-L-histidine [CCO-IN]
   Note: BIOCYC: RXN-15084

553. RXN-15084-Hpr-pi-phospho-L-histidines/BETA-D-FRUCTOSE//CPD-16154/Hpr-Histidine.69., EC 2.7.1.202
   beta-D-fructofuranose [CCO-OUT] + an [HPr protein]-Npi-phospho-L-histidine [CCO-IN] → alpha-D-fructofuranose 1-phosphate [CCO-IN] + an [HPr]-L-histidine [CCO-IN]
   Note: BIOCYC: RXN-15084

554. RXN-15084-Hpr-pi-phospho-L-histidines/BETA-D-FRUCTOSE//CPD-16155/Hpr-Histidine.69., EC 2.7.1.202
   beta-D-fructofuranose [CCO-OUT] + an [HPr protein]-Npi-phospho-L-histidine [CCO-IN] → beta-D-fructopyranose 1-phosphate [CCO-IN] + an [HPr]-L-histidine [CCO-IN]
   Note: BIOCYC: RXN-15084

555. RXN-15084-Hpr-pi-phospho-L-histidines/BETA-D-FRUCTOSE//CPD-15970/Hpr-Histidine.69., EC 2.7.1.202
   beta-D-fructofuranose [CCO-OUT] + an [HPr protein]-Npi-phospho-L-histidine [CCO-IN] → keto-D-fructose 1-phosphate [CCO-IN] + an [HPr]-L-histidine [CCO-IN]
   Note: BIOCYC: RXN-15084

556. RXN-15084-Hpr-pi-phospho-L-histidines/CPD-10726//FRU1P/Hpr-Histidine.59., EC 2.7.1.202
   beta-D-fructopyranose [CCO-OUT] + an [HPr protein]-Npi-phospho-L-histidine [CCO-IN] → beta-D-fructofuranose 1-phosphate [CCO-IN] + an [HPr]-L-histidine [CCO-IN]
   Note: BIOCYC: RXN-15084

557. RXN-15084-Hpr-pi-phospho-L-histidines/CPD-10726//CPD-16154/Hpr-Histidine.63., EC 2.7.1.202
   beta-D-fructopyranose [CCO-OUT] + an [HPr protein]-Npi-phospho-L-histidine [CCO-IN] → alpha-D-fructofuranose 1-phosphate [CCO-IN] + an [HPr]-L-histidine [CCO-IN]
   Note: BIOCYC: RXN-15084

558. RXN-15084-Hpr-pi-phospho-L-histidines/CPD-10726//CPD-16155/Hpr-Histidine.63., EC 2.7.1.202
   beta-D-fructopyranose [CCO-OUT] + an [HPr protein]-Npi-phospho-L-histidine [CCO-IN] → beta-D-fructopyranose 1-phosphate [CCO-IN] + an [HPr]-L-histidine [CCO-IN]
   Note: BIOCYC: RXN-15084

559. RXN-15084-Hpr-pi-phospho-L-histidines/CPD-10726//CPD-15970/Hpr-Histidine.63., EC 2.7.1.202
   beta-D-fructopyranose [CCO-OUT] + an [HPr protein]-Npi-phospho-L-histidine [CCO-IN] → keto-D-fructose 1-phosphate [CCO-IN] + an [HPr]-L-histidine [CCO-IN]
   Note: BIOCYC: RXN-15084

560. RXN-15084-Hpr-pi-phospho-L-histidines/CPD-15382//FRU1P/Hpr-Histidine.59., EC 2.7.1.202
   keto-D-fructose [CCO-OUT] + an [HPr protein]-Npi-phospho-L-histidine [CCO-IN] → beta-D-fructofuranose 1-phosphate [CCO-IN] + an [HPr]-L-histidine [CCO-IN]
   Note: BIOCYC: RXN-15084

561. RXN-15084-Hpr-pi-phospho-L-histidines/CPD-15382//CPD-16154/Hpr-Histidine.63., EC 2.7.1.202
   keto-D-fructose [CCO-OUT] + an [HPr protein]-Npi-phospho-L-histidine [CCO-IN] → alpha-D-fructofuranose 1-phosphate [CCO-IN] + an [HPr]-L-histidine [CCO-IN]
   Note: BIOCYC: RXN-15084

562. RXN-15084-Hpr-pi-phospho-L-histidines/CPD-15382//CPD-16155/Hpr-Histidine.63., EC 2.7.1.202
   keto-D-fructose [CCO-OUT] + an [HPr protein]-Npi-phospho-L-histidine [CCO-IN] → beta-D-fructopyranose 1-phosphate [CCO-IN] + an [HPr]-L-histidine [CCO-IN]
   Note: BIOCYC: RXN-15084

563. RXN-15084-Hpr-pi-phospho-L-histidines/CPD-15382//CPD-15970/Hpr-Histidine.63., EC 2.7.1.202
   keto-D-fructose [CCO-OUT] + an [HPr protein]-Npi-phospho-L-histidine [CCO-IN] → keto-D-fructose 1-phosphate [CCO-IN] + an [HPr]-L-histidine [CCO-IN]
   Note: BIOCYC: RXN-15084

564. RXN-13011, EC 3.1.2.14
   a docosapentaenoyl [acp] + H2O → a soluble [acyl-carrier protein] + (7Z,10Z,13Z,16Z,19Z)-docosa-7,10,13,16,19-pentenoate + H+  (CCO-CYTOSOL)
   Genes: PP_2318
   Note: BIOCYC: RXN-13011

565. BUTYRATE--COA-LIGASE-RXN-CPD-13792/ATP/CO-A//CPD-17365/AMP/PPI.38., EC 6.2.1.2
   (7Z,10Z,13Z,16Z,19Z)-docosa-7,10,13,16,19-pentenoate + coenzyme A + ATP → (4Z,7Z,10Z,13Z,16Z)-docosapentaenoyl-CoA + diphosphate + AMP  (CCO-CYTOSOL)
   Genes: PP_3458
   Note: BIOCYC: BUTYRATE--COA-LIGASE-RXN

566. RXN-16395-CPD-17365/WATER//CPD-13792/CO-A/PROTON.39., EC 3.1.2.2
   (4Z,7Z,10Z,13Z,16Z)-docosapentaenoyl-CoA + H2O → (7Z,10Z,13Z,16Z,19Z)-docosa-7,10,13,16,19-pentenoate + coenzyme A + H+  (CCO-CYTOSOL)
   Genes: (PP_0418) or (PP_2318) or (PP_5356) or (PP_5331) or (PP_4975) or (PP_4762) or (PP_2308) or (PP_1466) or (PP_1218)
   Note: BIOCYC: RXN-16395

567. RXN-9555, EC 3.1.2.14
   a cis-vaccenoyl-[acp] + H2O → cis-vaccenate + a soluble [acyl-carrier protein] + H+  (CCO-CYTOSOL)
   Genes: PP_2318
   Note: BIOCYC: RXN-9555

568. RXN-15155-Hpr-pi-phospho-L-histidines/D-Fructopyranose//D-fructopyranose-1-phosphate/Hpr-Histidine.89., EC 2.7.1.202
   D-fructopyranose [CCO-OUT] + an [HPr protein]-Npi-phospho-L-histidine [CCO-IN] → D-fructopyranose 1-phosphate [CCO-IN] + an [HPr]-L-histidine [CCO-IN]
   Note: BIOCYC: RXN-15155

569. RXN-15155-Hpr-pi-phospho-L-histidines/D-Fructopyranose//CPD-16155/Hpr-Histidine.70., EC 2.7.1.202
   D-fructopyranose [CCO-OUT] + an [HPr protein]-Npi-phospho-L-histidine [CCO-IN] → beta-D-fructopyranose 1-phosphate [CCO-IN] + an [HPr]-L-histidine [CCO-IN]
   Note: BIOCYC: RXN-15155

570. RXN-15155-Hpr-pi-phospho-L-histidines/CPD-10726//D-fructopyranose-1-phosphate/Hpr-Histidine.82., EC 2.7.1.202
   beta-D-fructopyranose [CCO-OUT] + an [HPr protein]-Npi-phospho-L-histidine [CCO-IN] → D-fructopyranose 1-phosphate [CCO-IN] + an [HPr]-L-histidine [CCO-IN]
   Note: BIOCYC: RXN-15155

571. RXN-15155-Hpr-pi-phospho-L-histidines/CPD-10726//CPD-16155/Hpr-Histidine.63., EC 2.7.1.202
   beta-D-fructopyranose [CCO-OUT] + an [HPr protein]-Npi-phospho-L-histidine [CCO-IN] → beta-D-fructopyranose 1-phosphate [CCO-IN] + an [HPr]-L-histidine [CCO-IN]
   Note: BIOCYC: RXN-15155

572. fatty-acyl-ACP hydrolase, EC 3.1.2.14
   a myristoyl-[acp] + H2O → a soluble [acyl-carrier protein] + myristate + H+  (CCO-CYTOSOL)
   Genes: PP_2318
   Note: BIOCYC: RXN-10727

573. BUTYRATE--COA-LIGASE-RXN-CPD-7836/ATP/CO-A//TETRADECANOYL-COA/AMP/PPI.45., EC 6.2.1.2
   myristate + coenzyme A + ATP → myristoyl-CoA + diphosphate + AMP  (CCO-CYTOSOL)
   Genes: PP_3458
   Note: BIOCYC: BUTYRATE--COA-LIGASE-RXN

574. fatty-acid-CoA thioesterase (tetradecanoate), EC 3.1.2.2
   myristoyl-CoA + H2O → myristate + coenzyme A + H+  (CCO-CYTOSOL)
   Genes: (PP_2318) or (PP_0418) or (PP_5356) or (PP_5331) or (PP_4975) or (PP_4762) or (PP_2308) or (PP_1466) or (PP_1218)
   Note: BIOCYC: RXN-9626

575. RXN-17023, EC 2.3.1.51
   1-palmitoyl-sn-glycerol 3-phosphate + myristoyl-CoA → 1-palmitoyl-2-myristoyl phosphatidate + coenzyme A  (CCO-CYTOSOL)
   Genes: (PP_1844) or (PP_0058)
   Note: BIOCYC: RXN-17023

576. RXN-17021, EC 2.3.1.51
   1-myristoyl-sn-glycerol 3-phosphate + myristoyl-CoA → 1,2-dimyristoyl-sn-glycerol 3-phosphate + coenzyme A  (CCO-CYTOSOL)
   Genes: (PP_1844) or (PP_0058)
   Note: BIOCYC: RXN-17021

577. RXN-15151, EC 2.7.1.202
   D-fructofuranose [CCO-OUT] + an [HPr protein]-Npi-phospho-L-histidine [CCO-IN] → D-fructofuranose 1-phosphate [CCO-IN] + an [HPr]-L-histidine [CCO-IN]
   Note: BIOCYC: RXN-15151

578. RXN-15151-Hpr-pi-phospho-L-histidines/Fructofuranose//D-fructofuranose-1-phosphate/Hpr-Histidine.87., EC 2.7.1.202
   D-fructofuranose [CCO-OUT] + an [HPr protein]-Npi-phospho-L-histidine [CCO-IN] → D-fructofuranose 1-phosphate [CCO-IN] + an [HPr]-L-histidine [CCO-IN]
   Note: BIOCYC: RXN-15151

579. RXN-15151-Hpr-pi-phospho-L-histidines/Fructofuranose//FRU1P/Hpr-Histidine.64., EC 2.7.1.202
   D-fructofuranose [CCO-OUT] + an [HPr protein]-Npi-phospho-L-histidine [CCO-IN] → beta-D-fructofuranose 1-phosphate [CCO-IN] + an [HPr]-L-histidine [CCO-IN]
   Note: BIOCYC: RXN-15151

580. RXN-15151-Hpr-pi-phospho-L-histidines/Fructofuranose//CPD-16154/Hpr-Histidine.68., EC 2.7.1.202
   D-fructofuranose [CCO-OUT] + an [HPr protein]-Npi-phospho-L-histidine [CCO-IN] → alpha-D-fructofuranose 1-phosphate [CCO-IN] + an [HPr]-L-histidine [CCO-IN]
   Note: BIOCYC: RXN-15151

581. RXN-15151-Hpr-pi-phospho-L-histidines/CPD-10723//D-fructofuranose-1-phosphate/Hpr-Histidine.82., EC 2.7.1.202
   alpha-D-fructofuranose [CCO-OUT] + an [HPr protein]-Npi-phospho-L-histidine [CCO-IN] → D-fructofuranose 1-phosphate [CCO-IN] + an [HPr]-L-histidine [CCO-IN]
   Note: BIOCYC: RXN-15151

582. RXN-15151-Hpr-pi-phospho-L-histidines/CPD-10723//FRU1P/Hpr-Histidine.59., EC 2.7.1.202
   alpha-D-fructofuranose [CCO-OUT] + an [HPr protein]-Npi-phospho-L-histidine [CCO-IN] → beta-D-fructofuranose 1-phosphate [CCO-IN] + an [HPr]-L-histidine [CCO-IN]
   Note: BIOCYC: RXN-15151

583. RXN-15151-Hpr-pi-phospho-L-histidines/CPD-10723//CPD-16154/Hpr-Histidine.63., EC 2.7.1.202
   alpha-D-fructofuranose [CCO-OUT] + an [HPr protein]-Npi-phospho-L-histidine [CCO-IN] → alpha-D-fructofuranose 1-phosphate [CCO-IN] + an [HPr]-L-histidine [CCO-IN]
   Note: BIOCYC: RXN-15151

584. RXN-15151-Hpr-pi-phospho-L-histidines/BETA-D-FRUCTOSE//D-fructofuranose-1-phosphate/Hpr-Histidine.88., EC 2.7.1.202
   beta-D-fructofuranose [CCO-OUT] + an [HPr protein]-Npi-phospho-L-histidine [CCO-IN] → D-fructofuranose 1-phosphate [CCO-IN] + an [HPr]-L-histidine [CCO-IN]
   Note: BIOCYC: RXN-15151

585. RXN-15151-Hpr-pi-phospho-L-histidines/BETA-D-FRUCTOSE//FRU1P/Hpr-Histidine.65., EC 2.7.1.202
   beta-D-fructofuranose [CCO-OUT] + an [HPr protein]-Npi-phospho-L-histidine [CCO-IN] → beta-D-fructofuranose 1-phosphate [CCO-IN] + an [HPr]-L-histidine [CCO-IN]
   Note: BIOCYC: RXN-15151

586. RXN-15151-Hpr-pi-phospho-L-histidines/BETA-D-FRUCTOSE//CPD-16154/Hpr-Histidine.69., EC 2.7.1.202
   beta-D-fructofuranose [CCO-OUT] + an [HPr protein]-Npi-phospho-L-histidine [CCO-IN] → alpha-D-fructofuranose 1-phosphate [CCO-IN] + an [HPr]-L-histidine [CCO-IN]
   Note: BIOCYC: RXN-15151

587. cis-delta7-3-oxo-C26:1-[acyl-carrier protein] reductase, EC 1.1.1.-
   a (7Z)-3-oxohexacos-7-enoyl-[acp] + NADPH + H+ → a (3R,7Z)-3-hydroxyhexacos-7-enoyl-[acp] + NADP+  (CCO-CYTOSOL)
   Genes: (PP_1914) or (PP_2783) or (PP_2503) or (PP_2175) or (PP_0581)
   Note: BIOCYC: RXN1G-364

588. RXN-15157, EC 2.7.1.202
   beta-D-fructopyranose [CCO-OUT] + an [HPr protein]-Npi-phospho-L-histidine [CCO-IN] → beta-D-fructopyranose 1-phosphate [CCO-IN] + an [HPr]-L-histidine [CCO-IN]
   Note: BIOCYC: RXN-15157

589. cis-delta5-3-oxo-C24:1-[acyl-carrier protein] reductase, EC 1.1.1.-
   a (5Z)-3-oxotetracos-5-enoyl-[acp] + NADPH + H+ → a (3R,5Z)-3-hydroxytetracos-5-enoyl-[acp] + NADP+  (CCO-CYTOSOL)
   Genes: (PP_1914) or (PP_2783) or (PP_2503) or (PP_2175) or (PP_0581)
   Note: BIOCYC: RXN1G-72

590. RXN-15152, EC 2.7.1.202
   alpha-D-fructofuranose [CCO-OUT] + an [HPr protein]-Npi-phospho-L-histidine [CCO-IN] → alpha-D-fructofuranose 1-phosphate [CCO-IN] + an [HPr]-L-histidine [CCO-IN]
   Note: BIOCYC: RXN-15152

591. RXN-15095, EC 2.7.1.201
   trehalose [CCO-OUT] + an [HPr protein]-Npi-phospho-L-histidine [CCO-IN] → D-trehalose 6-phosphate [CCO-IN] + an [HPr]-L-histidine [CCO-IN]
   Note: BIOCYC: RXN-15095

592. RXN-15095-Hpr-pi-phospho-L-histidines/CPD-15990//TREHALOSE-6P/Hpr-Histidine.66., EC 2.7.1.201
   trehalose [CCO-OUT] + an [HPr protein]-Npi-phospho-L-histidine [CCO-IN] → alpha,alpha-trehalose 6-phosphate [CCO-IN] + an [HPr]-L-histidine [CCO-IN]
   Note: BIOCYC: RXN-15095

593. RXN-15095-Hpr-pi-phospho-L-histidines/CPD-15990//CPD-16162/Hpr-Histidine.63., EC 2.7.1.201
   trehalose [CCO-OUT] + an [HPr protein]-Npi-phospho-L-histidine [CCO-IN] → alpha,beta-trehalose 6-phosphate [CCO-IN] + an [HPr]-L-histidine [CCO-IN]
   Note: BIOCYC: RXN-15095

594. RXN-15180, EC 2.7.1.201
   alpha,beta-trehalose [CCO-OUT] + an [HPr protein]-Npi-phospho-L-histidine [CCO-IN] → alpha,beta-trehalose 6-phosphate [CCO-IN] + an [HPr]-L-histidine [CCO-IN]
   Note: BIOCYC: RXN-15180

595. TRANS-RXN-161, EC 2.7.1.200
   galactitol [CCO-OUT] + an [HPr protein]-Npi-phospho-L-histidine [CCO-IN] → galactitol 1-phosphate [CCO-IN] + an [HPr]-L-histidine [CCO-IN]
   Note: BIOCYC: TRANS-RXN-161

596. RXN-15083-Hpr-pi-phospho-L-histidines/D-Glucose//GLC-6-P/Hpr-Histidine.61., EC 2.7.1.199
   D-glucose [CCO-OUT] + an [HPr protein]-Npi-phospho-L-histidine [CCO-IN] → beta-D-glucose 6-phosphate [CCO-IN] + an [HPr]-L-histidine [CCO-IN]
   Note: BIOCYC: RXN-15083

597. RXN-15083-Hpr-pi-phospho-L-histidines/D-Glucose//CPD-9755/Hpr-Histidine.62., EC 2.7.1.199
   D-glucose [CCO-OUT] + an [HPr protein]-Npi-phospho-L-histidine [CCO-IN] → aldehydo-D-glucose 6-phosphate [CCO-IN] + an [HPr]-L-histidine [CCO-IN]
   Note: BIOCYC: RXN-15083

598. RXN-15083-Hpr-pi-phospho-L-histidines/D-Glucose//ALPHA-GLC-6-P/Hpr-Histidine.67., EC 2.7.1.199
   D-glucose [CCO-OUT] + an [HPr protein]-Npi-phospho-L-histidine [CCO-IN] → alpha-D-glucose 6-phosphate [CCO-IN] + an [HPr]-L-histidine [CCO-IN]
   Note: BIOCYC: RXN-15083

599. RXN-15083-Hpr-pi-phospho-L-histidines/ALPHA-GLUCOSE//GLC-6-P/Hpr-Histidine.65., EC 2.7.1.199
   alpha-D-glucopyranose [CCO-OUT] + an [HPr protein]-Npi-phospho-L-histidine [CCO-IN] → beta-D-glucose 6-phosphate [CCO-IN] + an [HPr]-L-histidine [CCO-IN]
   Note: BIOCYC: RXN-15083

600. RXN-15083-Hpr-pi-phospho-L-histidines/ALPHA-GLUCOSE//CPD-9755/Hpr-Histidine.66., EC 2.7.1.199
   alpha-D-glucopyranose [CCO-OUT] + an [HPr protein]-Npi-phospho-L-histidine [CCO-IN] → aldehydo-D-glucose 6-phosphate [CCO-IN] + an [HPr]-L-histidine [CCO-IN]
   Note: BIOCYC: RXN-15083

601. RXN-15083-Hpr-pi-phospho-L-histidines/ALPHA-GLUCOSE//ALPHA-GLC-6-P/Hpr-Histidine.71., EC 2.7.1.199
   alpha-D-glucopyranose [CCO-OUT] + an [HPr protein]-Npi-phospho-L-histidine [CCO-IN] → alpha-D-glucose 6-phosphate [CCO-IN] + an [HPr]-L-histidine [CCO-IN]
   Note: BIOCYC: RXN-15083

602. RXN-15083-Hpr-pi-phospho-L-histidines/CPD-15374//GLC-6-P/Hpr-Histidine.61., EC 2.7.1.199
   aldehydo-D-glucose [CCO-OUT] + an [HPr protein]-Npi-phospho-L-histidine [CCO-IN] → beta-D-glucose 6-phosphate [CCO-IN] + an [HPr]-L-histidine [CCO-IN]
   Note: BIOCYC: RXN-15083

603. RXN-15083-Hpr-pi-phospho-L-histidines/CPD-15374//CPD-9755/Hpr-Histidine.62., EC 2.7.1.199
   aldehydo-D-glucose [CCO-OUT] + an [HPr protein]-Npi-phospho-L-histidine [CCO-IN] → aldehydo-D-glucose 6-phosphate [CCO-IN] + an [HPr]-L-histidine [CCO-IN]
   Note: BIOCYC: RXN-15083

604. RXN-15083-Hpr-pi-phospho-L-histidines/CPD-15374//ALPHA-GLC-6-P/Hpr-Histidine.67., EC 2.7.1.199
   aldehydo-D-glucose [CCO-OUT] + an [HPr protein]-Npi-phospho-L-histidine [CCO-IN] → alpha-D-glucose 6-phosphate [CCO-IN] + an [HPr]-L-histidine [CCO-IN]
   Note: BIOCYC: RXN-15083

605. RXN-15083-Hpr-pi-phospho-L-histidines/GLC//GLC-6-P/Hpr-Histidine.55., EC 2.7.1.199
   beta-D-glucopyranose [CCO-OUT] + an [HPr protein]-Npi-phospho-L-histidine [CCO-IN] → beta-D-glucose 6-phosphate [CCO-IN] + an [HPr]-L-histidine [CCO-IN]
   Note: BIOCYC: RXN-15083

606. RXN-15083-Hpr-pi-phospho-L-histidines/GLC//CPD-9755/Hpr-Histidine.56., EC 2.7.1.199
   beta-D-glucopyranose [CCO-OUT] + an [HPr protein]-Npi-phospho-L-histidine [CCO-IN] → aldehydo-D-glucose 6-phosphate [CCO-IN] + an [HPr]-L-histidine [CCO-IN]
   Note: BIOCYC: RXN-15083

607. RXN-15083-Hpr-pi-phospho-L-histidines/GLC//ALPHA-GLC-6-P/Hpr-Histidine.61., EC 2.7.1.199
   beta-D-glucopyranose [CCO-OUT] + an [HPr protein]-Npi-phospho-L-histidine [CCO-IN] → alpha-D-glucose 6-phosphate [CCO-IN] + an [HPr]-L-histidine [CCO-IN]
   Note: BIOCYC: RXN-15083

608. TRANS-RXN0-540, EC 2.7.1.199
   2-deoxy-D-glucose [CCO-OUT] + an [HPr protein]-Npi-phospho-L-histidine [CCO-IN] → 2-deoxy-D-glucose 6-phosphate [CCO-IN] + an [HPr]-L-histidine [CCO-IN]
   Note: BIOCYC: TRANS-RXN0-540

609. transport of glucose by PTS, EC 2.7.1.199
   D-glucopyranose [CCO-OUT] + an [HPr protein]-Npi-phospho-L-histidine [CCO-IN] → D-glucopyranose 6-phosphate [CCO-IN] + an [HPr]-L-histidine [CCO-IN]
   Note: BIOCYC: TRANS-RXN-157

610. TRANS-RXN-157-Hpr-pi-phospho-L-histidines/Glucopyranose//D-glucopyranose-6-phosphate/Hpr-Histidine.85., EC 2.7.1.199
   D-glucopyranose [CCO-OUT] + an [HPr protein]-Npi-phospho-L-histidine [CCO-IN] → D-glucopyranose 6-phosphate [CCO-IN] + an [HPr]-L-histidine [CCO-IN]
   Note: BIOCYC: TRANS-RXN-157

611. TRANS-RXN-157-Hpr-pi-phospho-L-histidines/Glucopyranose//GLC-6-P/Hpr-Histidine.65., EC 2.7.1.199
   D-glucopyranose [CCO-OUT] + an [HPr protein]-Npi-phospho-L-histidine [CCO-IN] → beta-D-glucose 6-phosphate [CCO-IN] + an [HPr]-L-histidine [CCO-IN]
   Note: BIOCYC: TRANS-RXN-157

612. TRANS-RXN-157-Hpr-pi-phospho-L-histidines/Glucopyranose//ALPHA-GLC-6-P/Hpr-Histidine.71., EC 2.7.1.199
   D-glucopyranose [CCO-OUT] + an [HPr protein]-Npi-phospho-L-histidine [CCO-IN] → alpha-D-glucose 6-phosphate [CCO-IN] + an [HPr]-L-histidine [CCO-IN]
   Note: BIOCYC: TRANS-RXN-157

613. TRANS-RXN-157-Hpr-pi-phospho-L-histidines/ALPHA-GLUCOSE//D-glucopyranose-6-phosphate/Hpr-Histidine.85., EC 2.7.1.199
   alpha-D-glucopyranose [CCO-OUT] + an [HPr protein]-Npi-phospho-L-histidine [CCO-IN] → D-glucopyranose 6-phosphate [CCO-IN] + an [HPr]-L-histidine [CCO-IN]
   Note: BIOCYC: TRANS-RXN-157

614. TRANS-RXN-157-Hpr-pi-phospho-L-histidines/ALPHA-GLUCOSE//GLC-6-P/Hpr-Histidine.65., EC 2.7.1.199
   alpha-D-glucopyranose [CCO-OUT] + an [HPr protein]-Npi-phospho-L-histidine [CCO-IN] → beta-D-glucose 6-phosphate [CCO-IN] + an [HPr]-L-histidine [CCO-IN]
   Note: BIOCYC: TRANS-RXN-157

615. TRANS-RXN-157-Hpr-pi-phospho-L-histidines/ALPHA-GLUCOSE//ALPHA-GLC-6-P/Hpr-Histidine.71., EC 2.7.1.199
   alpha-D-glucopyranose [CCO-OUT] + an [HPr protein]-Npi-phospho-L-histidine [CCO-IN] → alpha-D-glucose 6-phosphate [CCO-IN] + an [HPr]-L-histidine [CCO-IN]
   Note: BIOCYC: TRANS-RXN-157

616. TRANS-RXN-157-Hpr-pi-phospho-L-histidines/GLC//D-glucopyranose-6-phosphate/Hpr-Histidine.75., EC 2.7.1.199
   beta-D-glucopyranose [CCO-OUT] + an [HPr protein]-Npi-phospho-L-histidine [CCO-IN] → D-glucopyranose 6-phosphate [CCO-IN] + an [HPr]-L-histidine [CCO-IN]
   Note: BIOCYC: TRANS-RXN-157

617. TRANS-RXN-157-Hpr-pi-phospho-L-histidines/GLC//GLC-6-P/Hpr-Histidine.55., EC 2.7.1.199
   beta-D-glucopyranose [CCO-OUT] + an [HPr protein]-Npi-phospho-L-histidine [CCO-IN] → beta-D-glucose 6-phosphate [CCO-IN] + an [HPr]-L-histidine [CCO-IN]
   Note: BIOCYC: TRANS-RXN-157

618. TRANS-RXN-157-Hpr-pi-phospho-L-histidines/GLC//ALPHA-GLC-6-P/Hpr-Histidine.61., EC 2.7.1.199
   beta-D-glucopyranose [CCO-OUT] + an [HPr protein]-Npi-phospho-L-histidine [CCO-IN] → alpha-D-glucose 6-phosphate [CCO-IN] + an [HPr]-L-histidine [CCO-IN]
   Note: BIOCYC: TRANS-RXN-157

619. TRANS-RXN-153A, EC 2.7.1.199
   salicin [CCO-OUT] + an [HPr protein]-Npi-phospho-L-histidine [CCO-IN] → salicin 6-phosphate [CCO-IN] + an [HPr]-L-histidine [CCO-IN]
   Note: BIOCYC: TRANS-RXN-153A

620. RXN-15143, EC 2.7.1.199
   aldehydo-D-glucose [CCO-OUT] + an [HPr protein]-Npi-phospho-L-histidine [CCO-IN] → aldehydo-D-glucose 6-phosphate [CCO-IN] + an [HPr]-L-histidine [CCO-IN]
   Note: BIOCYC: RXN-15143

621. RXN0-1241, EC 2.1.1.297
   a [release factor]-L-glutamine + S-adenosyl-L-methionine → a [release factor]-N5-methyl-L-glutamine + S-adenosyl-L-homocysteine + H+  (CCO-CYTOSOL)
   Genes: PP_1827
   Note: BIOCYC: RXN-14992

622. Glycerophosphodiester phosphodiesterase (Glycerophosphoglycerol), EC 3.1.4.46
   glycerophosphoglycerol + H2O → sn-glycerol 3-phosphate + glycerol + H+  (CCO-CYTOSOL)
   Genes: PP_2152
   Note: BIOCYC: RXN-14073

623. RXN-13805, EC 2.3.1.15
   hexadecanedioyl-CoA + sn-glycerol 3-phosphate ⇌ 1-C16:0-alpha,omega-dicarboxyl-2-lysophosphatidate + coenzyme A  (CCO-CYTOSOL)
   Genes: (PP_1520) or (PP_0391)
   Note: BIOCYC: RXN-13805

624. RXN-17017, EC 2.3.1.15
   sn-glycerol 3-phosphate + a myristoyl-[acp] → 1-myristoyl-sn-glycerol 3-phosphate + a soluble [acyl-carrier protein]  (CCO-CYTOSOL)
   Genes: (PP_0391) or (PP_1520)
   Note: BIOCYC: RXN-17017